Clostridium_tetani_E88_SEED_model (yw595/SEED): Purine conversions
Organism: Clostridium tetani E88
23 reactions and 11 genes.

1. Deoxyinosine:orthophosphate ribosyltransferase, EC 2.4.2.4
   Phosphate + H+ + Deoxyinosine <=> HYXN + deoxyribose-1-phosphate  (cytosol)
   Genes: (peg.1232) or (peg.1367)

2. Inosine ribohydrolase, EC 3.2.2.1
   H2O + Inosine <=> D-Ribose + HYXN  (cytosol)
   Genes: peg.479

3. Adenosine ribohydrolase, EC 3.2.2.1
   H2O + Adenosine <=> D-Ribose + Adenine  (cytosol)
   Genes: peg.479

4. Guanosine ribohydrolase, EC 3.2.2.1
   H2O + Guanosine <=> D-Ribose + Guanine  (cytosol)
   Genes: peg.479

5. Xanthosine ribohydrolase, EC 3.2.2.1
   H2O + Xanthosine <=> D-Ribose + XAN  (cytosol)
   Genes: peg.479

6. Xanthosine:orthophosphate ribosyltransferase, EC 2.4.2.-, 2.4.2.1
   Phosphate + H+ + Xanthosine <=> XAN + Ribose 1-phosphate  (cytosol)
   Genes: (peg.1232) or (peg.1367)

7. inosine:orthophosphate ribosyltransferase, EC 2.4.2.15
   Phosphate + H+ + Inosine <=> HYXN + Ribose 1-phosphate  (cytosol)
   Genes: (peg.1232) or (peg.1367)

8. IMP:pyrophosphate phosphoribosyltransferase, EC 2.4.2.8
   PRPP + HYXN => PPi + IMP  (cytosol)
   Genes: (peg.137) or (peg.2007)

9. IMP:NAD+ oxidoreductase, EC 1.1.1.205
   H2O + NAD + IMP <=> NADH + H+ + XMP  (cytosol)
   Genes: peg.2164

10. Xanthosine-5'-phosphate:L-glutamine amido-ligase (AMP-forming), EC 6.3.5.2
   H2O + ATP + L-Glutamine + XMP => PPi + AMP + L-Glutamate + H+ + GMP  (cytosol)
   Genes: peg.2163

11. Guanosine 5'-monophosphate phosphohydrolase, EC 3.1.3.5
   H2O + GMP => Phosphate + H+ + Guanosine  (cytosol)
   Genes: peg.1782

12. guanosine:orthophosphate ribosyltransferase, EC 2.4.2.15
   Phosphate + H+ + Guanosine <=> Guanine + Ribose 1-phosphate  (cytosol)
   Genes: (peg.1232) or (peg.1367)

13. GMP:pyrophosphate phosphoribosyltransferase, EC 2.4.2.7
   PRPP + Guanine => PPi + GMP  (cytosol)
   Genes: (peg.137) or (peg.2007)

14. Adenosine:orthophosphate ribosyltransferase, EC 2.4.2.1
   Phosphate + H+ + Adenosine <=> Adenine + Ribose 1-phosphate  (cytosol)
   Genes: (peg.1232) or (peg.1367)

15. AMP:pyrophosphate phosphoribosyltransferase, EC 2.4.2.8
   PRPP + Adenine => PPi + AMP  (cytosol)
   Genes: peg.1973

16. Xanthosine 5'-phosphate phosphohydrolase, EC 3.1.3.5
   H2O + XMP => Phosphate + H+ + Xanthosine  (cytosol)
   Genes: peg.1782

17. Inosine 5'-monophosphate phosphohydrolase, EC 3.1.3.5
   H2O + IMP => Phosphate + H+ + Inosine  (cytosol)
   Genes: peg.1782

18. 2'-Deoxyguanosine 5'-monophosphate phosphohydrolase, EC 3.1.3.5
   H2O + dGMP => Phosphate + H+ + Deoxyguanosine  (cytosol)
   Genes: peg.1782

19. dGTP triphosphohydrolase, EC 3.1.5.1
   H2O + dGTP <=> H+ + Deoxyguanosine + Triphosphate  (cytosol)
   Genes: peg.1801

20. ATP:AMP phosphotransferase, EC 2.7.4.3
   ATP + dAMP <=> ADP + dADP  (cytosol)
   Genes: peg.2325

21. 2'-Deoxyadenosine 5'-monophosphate phosphohydrolase, EC 3.1.3.5
   H2O + dAMP => Phosphate + H+ + Deoxyadenosine  (cytosol)
   Genes: peg.1782

22. Adenosine 5'-monophosphate phosphohydrolase, EC 3.1.3.5
   H2O + AMP => Phosphate + H+ + Adenosine  (cytosol)
   Genes: peg.1782

23. ATP:AMP phosphotransferase, EC 2.7.4.3
   ATP + AMP <=> 2 ADP  (cytosol)
   Genes: peg.2325